Pathway: Streptomycin biosynthesis - Enterobacter sp. HK169
KEGG pathway enhk00521
Organism: Enterobacter sp. HK169 (Prokaryotes > Bacteria > Enterobacteria > Enterobacter)
Projected from a reference pathway through KEGG orthologs, so not all of it need apply to this organism.
Only part of this genome's gene assignments is listed here.
Class: Metabolism > Biosynthesis of other secondary metabolites

[Reactions]
- dTDP-glucose => dTDP-4-oxo-6-deoxy-D-glucose. dTDP-glucose <=> dTDP-4-oxo-6-deoxy-D-glucose + H2O (R06513, EC 4.2.1.46). Catalysed by dTDP-glucose 4,6-dehydratase: rfbB (EnteroDNA1_01294).
- D-Glucose 1-phosphate <=> D-Glucose 6-phosphate (R08639, EC 5.4.2.2). Catalysed by phosphoglucomutase: pgm (EnteroDNA1_03995).
- 1D-myo-Inositol 3-phosphate => myo-Inositol. 1D-myo-Inositol 3-phosphate + H2O <=> myo-Inositol + Orthophosphate (R01187, EC 3.1.3.25). Catalysed by myo-inositol-1(or 4)-monophosphatase: suhB (EnteroDNA1_01667).
- myo-Inositol => 2,4,6/3,5-Pentahydroxycyclohexanone. myo-Inositol + NAD+ <=> 2,4,6/3,5-Pentahydroxycyclohexanone + NADH + H+ (R01183, EC 1.1.1.18). Catalysed by myo-inositol 2-dehydrogenase / D-chiro-inositol 1-dehydrogenase: idhA (EnteroDNA1_01629).
- D-Glucose => D-Glucose 6-phosphate. ATP + D-Glucose <=> ADP + D-Glucose 6-phosphate (R00299, EC 2.7.1.2). Catalysed by glucokinase: glk (EnteroDNA1_01538).
